Glycolysis / Gluconeogenesis in Oryza sativa Japonica Group
Subsystem of Os_PlantSeed_SEED_model (rtsantos3/RiceMM), a genome-scale metabolic model of Oryza sativa Japonica Group. It holds 43 reactions and 96 genes.
The model file names no subsystems; reactions are grouped by the subsystem or pathway that their identifiers have in BiGG, VMH, KEGG or MetaCyc, so a group may be only a fragment of its pathway.

- ATP + Pyruvate <=> ADP + Phosphoenolpyruvate + H+ in the stroma. ATP:pyruvate O2-phosphotransferase (EC 2.7.1.40), encoded by LOC_Os01g47080 or LOC_Os03g46910 or LOC_Os07g08340 or LOC_Os10g42100.
- 2-Phospho-D-glycerate <=> H2O + Phosphoenolpyruvate in the stroma. 2-Phospho-D-glycerate hydro-lyase (EC 4.2.1.11), encoded by LOC_Os09g20820.
- ATP + Oxaloacetate => ADP + CO2 + Phosphoenolpyruvate in the cytosol. ATP:oxaloacetate carboxy-lyase (transphosphorylating) (EC 4.1.1.49), encoded by LOC_Os03g15050 or LOC_Os10g13700.
- ATP + Pyruvate <=> ADP + Phosphoenolpyruvate + H+ in the cytosol. ATP:pyruvate O2-phosphotransferase (EC 2.7.1.40), encoded by LOC_Os01g16960 or LOC_Os03g20880 or LOC_Os04g58110 or LOC_Os11g05110 or LOC_Os11g10980 or LOC_Os12g05110.
- 2-Phospho-D-glycerate <=> H2O + Phosphoenolpyruvate in the cytosol. 2-Phospho-D-glycerate hydro-lyase (EC 4.2.1.11), encoded by LOC_Os03g14450 or LOC_Os03g15950 or LOC_Os06g04510 or LOC_Os09g20820 or LOC_Os10g08550.
- ATP + Oxaloacetate => ADP + CO2 + Phosphoenolpyruvate in the nucleus. ATP:oxaloacetate carboxy-lyase (transphosphorylating) (EC 4.1.1.49), encoded by LOC_Os03g15050 or LOC_Os10g13700.
- 2-Phospho-D-glycerate <=> H2O + Phosphoenolpyruvate in the nucleus. 2-Phospho-D-glycerate hydro-lyase (EC 4.2.1.11), encoded by LOC_Os03g14450 or LOC_Os03g15950 or LOC_Os06g04510 or LOC_Os09g20820 or LOC_Os10g08550.
- NAD + L-Lactate <=> NADH + Pyruvate + H+ in the cytosol. (S)-Lactate:NAD+ oxidoreductase (EC 1.1.1.27), encoded by LOC_Os02g01510 or LOC_Os06g01590.
- H2O + NAD + Acetaldehyde => NADH + Acetate + 2 H+ in the stroma. Acetaldehyde:NAD+ oxidoreductase (EC 1.2.1.3, 1.2.1.5), encoded by unknown gene.
- ATP + CoA + Acetate => PPi + AMP + Acetyl-CoA + H+ in the stroma. Acetate:CoA ligase (AMP-forming) (EC 6.2.1.1), encoded by LOC_Os02g32490 or LOC_Os04g33190.
- H2O + NAD + Acetaldehyde => NADH + Acetate + 2 H+ in the matrix. Acetaldehyde:NAD+ oxidoreductase (EC 1.2.1.3, 1.2.1.5), encoded by unknown gene.
- NAD + Ethanol <=> NADH + H+ + Acetaldehyde in the cytosol. Ethanol:NAD+ oxidoreductase (EC 1.1.1.1, 1.1.1.71), encoded by LOC_Os03g12270 or LOC_Os04g15920 or LOC_Os04g52280 or LOC_Os08g16910 or LOC_Os09g23530 or LOC_Os09g23540 or LOC_Os09g23550 or LOC_Os09g23560 or LOC_Os10g11810 or LOC_Os10g29470 or LOC_Os11g10480 or LOC_Os11g10510 or LOC_Os11g10520 or LOC_Os11g40690.
- H2O + NAD + Acetaldehyde => NADH + Acetate + 2 H+ in the cytosol. Acetaldehyde:NAD+ oxidoreductase (EC 1.2.1.3, 1.2.1.5), encoded by LOC_Os02g43194 or LOC_Os02g43280 or LOC_Os02g49720 or LOC_Os04g45720 or LOC_Os06g15990.
- Glyceraldehyde3-phosphate <=> Glycerone-phosphate in the matrix. D-Glyceraldehyde-3-phosphate ketol-isomerase (EC 5.3.1.1), encoded by LOC_Os01g05490 or LOC_Os01g62420 or LOC_Os09g36450.
- NAD + Phosphate + Glyceraldehyde3-phosphate <=> NADH + H+ + 1,3-Bisphospho-D-glycerate in the matrix. D-Glyceraldehyde-3-phosphate:NAD+ oxidoreductase(phosphorylating) (EC 1.2.1.12, 1.2.1.59), encoded by LOC_Os02g38920 or LOC_Os04g40950 or LOC_Os08g03290.
- NAD + Phosphate + Glyceraldehyde3-phosphate <=> NADH + H+ + 1,3-Bisphospho-D-glycerate in the nucleus. D-Glyceraldehyde-3-phosphate:NAD+ oxidoreductase(phosphorylating) (EC 1.2.1.12, 1.2.1.59), encoded by LOC_Os02g38920 or LOC_Os04g40950 or LOC_Os08g03290.
- 2-Phospho-D-glycerate <=> 3-Phosphoglycerate in the cytosol. 2-Phospho-D-glycerate 2,3-phosphomutase (EC 5.4.2.1, 5.4.2.11, 5.4.2.12), encoded by LOC_Os01g60190 or LOC_Os03g21260 or LOC_Os05g40420 or LOC_Os12g35040.
- ATP + 3-Phosphoglycerate <=> ADP + 1,3-Bisphospho-D-glycerate in the cytosol. ATP:3-phospho-D-glycerate 1-phosphotransferase (EC 2.7.2.3), encoded by LOC_Os02g07260 or LOC_Os06g45710.
- NAD + Phosphate + Glyceraldehyde3-phosphate <=> NADH + H+ + 1,3-Bisphospho-D-glycerate in the cytosol. D-Glyceraldehyde-3-phosphate:NAD+ oxidoreductase(phosphorylating) (EC 1.2.1.12, 1.2.1.59), encoded by LOC_Os02g38920 or LOC_Os04g40950 or LOC_Os08g03290.
- 2-Phospho-D-glycerate <=> 3-Phosphoglycerate in the stroma. 2-Phospho-D-glycerate 2,3-phosphomutase (EC 5.4.2.1, 5.4.2.11, 5.4.2.12), encoded by LOC_Os02g51590 or LOC_Os06g11960.
- ATP + 3-Phosphoglycerate <=> ADP + 1,3-Bisphospho-D-glycerate in the stroma. ATP:3-phospho-D-glycerate 1-phosphotransferase (EC 2.7.2.3), encoded by unknown gene.
- NAD + Phosphate + Glyceraldehyde3-phosphate <=> NADH + H+ + 1,3-Bisphospho-D-glycerate in the stroma. D-Glyceraldehyde-3-phosphate:NAD+ oxidoreductase(phosphorylating) (EC 1.2.1.12, 1.2.1.59), encoded by (LOC_Os02g07490 or LOC_Os03g03720 or LOC_Os04g38600 or LOC_Os06g45590) or (LOC_Os02g07490 or LOC_Os03g03720 or LOC_Os04g38600 or LOC_Os06g45590).
- NADP + Phosphate + Glyceraldehyde3-phosphate <=> NADPH + H+ + 1,3-Bisphospho-D-glycerate in the stroma. D-Glyceraldehyde-3-phosphate:NADP+ oxidoreductase(phosphorylating) (EC 1.2.1.13, 1.2.1.59), encoded by LOC_Os03g03720 or LOC_Os04g38600.
- ATP + beta-D-Glucose => ADP + H+ + beta-D-Glucose 6-phosphate in the matrix. ATP:D-glucose 6-phosphotransferase (EC 2.7.1.1, 2.7.1.2), encoded by LOC_Os01g09460 or LOC_Os01g52450 or LOC_Os01g53930 or LOC_Os01g71320 or LOC_Os05g09500 or LOC_Os05g31110 or LOC_Os05g44760 or LOC_Os05g45590 or LOC_Os07g26540.
- beta-D-Glucose 6-phosphate <=> D-fructose-6-phosphate in the stroma. beta-D-Glucose 6-phosphate ketol-isomerase (EC 5.3.1.9), encoded by LOC_Os09g29070.
- ATP + ALPHA-D-GLUCOSE => ADP + H+ + 6-O-phosphonato-alpha-D-glucopyranose in the matrix. ATP:alpha-D-glucose 6-phosphotransferase (EC 2.7.1.1, 2.7.1.2), encoded by LOC_Os01g09460 or LOC_Os01g52450 or LOC_Os01g53930 or LOC_Os01g71320 or LOC_Os05g09500 or LOC_Os05g31110 or LOC_Os05g44760 or LOC_Os05g45590 or LOC_Os07g26540.
- Glucose-1-phosphate <=> 6-O-phosphonato-alpha-D-glucopyranose in the cytosol. Phosphoglucomutase (EC 5.4.2.2), encoded by LOC_Os03g50480.
- H2O + 6-O-phosphonato-alpha-D-glucopyranose <=> Phosphate + ALPHA-D-GLUCOSE in the cytosol. alpha-D-Glucose 6-phosphate phosphohydrolase (EC 3.1.3.9), encoded by LOC_Os06g01990 or LOC_Os09g24230 or LOC_Os10g41930.
- 6-O-phosphonato-alpha-D-glucopyranose <=> 6-O-phosphonato-beta-D-fructofuranose in the cytosol. RXN-6182 (EC 5.3.1.9), encoded by unknown gene.
- ATP + 6-O-phosphonato-beta-D-fructofuranose => ADP + H+ + 1,6-di-O-phosphonato-beta-D-fructofuranose in the cytosol. 6-phosphofructokinase (EC 2.7.1.11), encoded by LOC_Os01g09570 or LOC_Os01g53680 or LOC_Os04g39420 or LOC_Os05g10650 or LOC_Os05g44922 or LOC_Os06g05860 or LOC_Os09g30240.
- 1,6-di-O-phosphonato-beta-D-fructofuranose <=> Glycerone-phosphate + Glyceraldehyde3-phosphate in the cytosol. 1,6-Diphosphofructose aldolase (EC 4.1.2.13), encoded by LOC_Os01g67860 or LOC_Os05g33380 or LOC_Os08g02700 or LOC_Os10g08022.
- Glyceraldehyde3-phosphate <=> Glycerone-phosphate in the cytosol. D-Glyceraldehyde-3-phosphate ketol-isomerase (EC 5.3.1.1), encoded by LOC_Os09g36450.
- H2O + NADP + Glyceraldehyde3-phosphate => NADPH + 2 H+ + 3-Phosphoglycerate in the cytosol. D-glyceraldehyde 3-phosphate:NADP+ oxidoreductase (EC 1.2.1.9), encoded by unknown gene.
- H2O + 1,6-di-O-phosphonato-beta-D-fructofuranose <=> Phosphate + 6-O-phosphonato-beta-D-fructofuranose in the cytosol. D-fructose 1,6-diphosphatase (EC 3.1.3.11), encoded by LOC_Os01g64660 or LOC_Os05g36270.
- 6-O-phosphonato-alpha-D-glucopyranose <=> beta-D-Glucose 6-phosphate in the cytosol. glucose-6-phosphate isomerase, putative (EC 5.1.3.15), encoded by unknown gene.
- beta-D-Glucose 6-phosphate <=> D-fructose-6-phosphate in the cytosol. beta-D-Glucose 6-phosphate ketol-isomerase (EC 5.3.1.9), encoded by unknown gene.
- Glucose-1-phosphate <=> 6-O-phosphonato-alpha-D-glucopyranose in the stroma. Phosphoglucomutase (EC 5.4.2.2), encoded by LOC_Os10g11140.
- H2O + 6-O-phosphonato-alpha-D-glucopyranose <=> Phosphate + ALPHA-D-GLUCOSE in the stroma. alpha-D-Glucose 6-phosphate phosphohydrolase (EC 3.1.3.9), encoded by LOC_Os01g53720 or LOC_Os02g13360 or LOC_Os09g22000.
- 6-O-phosphonato-alpha-D-glucopyranose <=> 6-O-phosphonato-beta-D-fructofuranose in the stroma. RXN-6182 (EC 5.3.1.9), encoded by LOC_Os09g29070.
- ATP + 6-O-phosphonato-beta-D-fructofuranose => ADP + H+ + 1,6-di-O-phosphonato-beta-D-fructofuranose in the stroma. 6-phosphofructokinase (EC 2.7.1.11), encoded by LOC_Os08g34050 or LOC_Os09g24910 or LOC_Os10g26570.
- 1,6-di-O-phosphonato-beta-D-fructofuranose <=> Glycerone-phosphate + Glyceraldehyde3-phosphate in the stroma. 1,6-Diphosphofructose aldolase (EC 4.1.2.13), encoded by LOC_Os01g02880 or LOC_Os11g07020.
- Glyceraldehyde3-phosphate <=> Glycerone-phosphate in the stroma. D-Glyceraldehyde-3-phosphate ketol-isomerase (EC 5.3.1.1), encoded by LOC_Os09g36450.
- H2O + 1,6-di-O-phosphonato-beta-D-fructofuranose <=> Phosphate + 6-O-phosphonato-beta-D-fructofuranose in the stroma. D-fructose 1,6-diphosphatase (EC 3.1.3.11), encoded by LOC_Os03g16050 or LOC_Os06g45370.